Fatty acid synthesis in an organism or community that the file does not name
Subsystem of GintestinalisAssemblageBGS (maureencarey/paradigm), a genome-scale metabolic model of an organism or community that the file does not name. It holds 17 reactions and 1 gene.
The model file names no subsystems; reactions are grouped by the subsystem or pathway that their identifiers have in BiGG, VMH, KEGG or MetaCyc, so a group may be only a fragment of its pathway.

- Acetoacetyl-ACP + 11 H+ + 3 Malonyl-[acyl-carrier protein] + 8 Nicotinamide adenine dinucleotide phosphate - reduced -> 3 Acyl carrier protein + 3 CO2 + Decanoyl-ACP (n-C10:0ACP) + 4 H2O + 8 Nicotinamide adenine dinucleotide phosphate in the cytosol. Fatty acid biosynthesis (n-C10:0), encoded by GL50581_288-t26_1-p1. MetaNetX MNXR96373.
- Decanoyl-ACP (n-C10:0ACP) + 3 H+ + Malonyl-[acyl-carrier protein] + 2 Nicotinamide adenine dinucleotide phosphate - reduced -> Acyl carrier protein + CO2 + Dodecanoyl-ACP (n-C12:0ACP) + H2O + 2 Nicotinamide adenine dinucleotide phosphate in the cytosol. Fatty acid biosynthesis (n-C12:0), encoded by GL50581_288-t26_1-p1. MetaNetX MNXR99388.
- Dodecanoyl-ACP (n-C12:0ACP) + 2 H+ + Malonyl-[acyl-carrier protein] + Nicotinamide adenine dinucleotide phosphate - reduced -> Acyl carrier protein + CO2 + H2O + Nicotinamide adenine dinucleotide phosphate + Cis-tetradec-7-enoyl-[acyl-carrier protein] (n-C14:1) in the cytosol. Fatty acid biosynthesis (n-C14:1), encoded by GL50581_288-t26_1-p1. MetaNetX MNXR99417.
- Dodecanoyl-ACP (n-C12:0ACP) + 3 H+ + Malonyl-[acyl-carrier protein] + 2 Nicotinamide adenine dinucleotide phosphate - reduced -> Acyl carrier protein + CO2 + H2O + Myristoyl-ACP (n-C14:0ACP) + 2 Nicotinamide adenine dinucleotide phosphate in the cytosol. Fatty acid biosynthesis (n-C14:0), encoded by GL50581_288-t26_1-p1. MetaNetX MNXR99392.
- 3 H+ + Malonyl-[acyl-carrier protein] + Myristoyl-ACP (n-C14:0ACP) + 2 Nicotinamide adenine dinucleotide phosphate - reduced -> Acyl carrier protein + CO2 + H2O + 2 Nicotinamide adenine dinucleotide phosphate + Palmitoyl-ACP (n-C16:0ACP) in the cytosol. Fatty acid biosynthesis (n-C16:0), encoded by GL50581_288-t26_1-p1. MetaNetX MNXR99398.
- 2 H+ + Malonyl-[acyl-carrier protein] + Nicotinamide adenine dinucleotide phosphate - reduced + Palmitoyl-ACP (n-C16:0ACP) -> (R)-3-Hydroxyoctadecanoyl-[acyl-carrier protein] + Acyl carrier protein + CO2 + Nicotinamide adenine dinucleotide phosphate in the cytosol. 3-hydroxy-octadecanoyl-ACP synthesis, encoded by GL50581_288-t26_1-p1. MetaNetX MNXR100927.
- 2 H+ + Malonyl-[acyl-carrier protein] + Nicotinamide adenine dinucleotide phosphate - reduced + Palmitoyl-ACP (n-C16:0ACP) -> Acyl carrier protein + CO2 + H2O + Nicotinamide adenine dinucleotide phosphate + Cis-octadec-11-enoyl-[acyl-carrier protein] (n-C18:1) in the cytosol. Fatty acid biosynthesis (n-C18:1), encoded by GL50581_288-t26_1-p1. MetaNetX MNXR99419.
- 3 H+ + Malonyl-[acyl-carrier protein] + 2 Nicotinamide adenine dinucleotide phosphate - reduced + Palmitoyl-ACP (n-C16:0ACP) -> Acyl carrier protein + CO2 + H2O + 2 Nicotinamide adenine dinucleotide phosphate + Octadecanoyl-ACP (n-C18:0ACP) in the cytosol. Fatty acid biosynthesis (n-C18:0), encoded by GL50581_288-t26_1-p1. MetaNetX MNXR99404.
- 3 H+ + Malonyl-[acyl-carrier protein] + 2 Nicotinamide adenine dinucleotide phosphate - reduced + Octadecanoyl-ACP (n-C18:0ACP) -> Acyl carrier protein + Eicosanoyl-ACP (n-C20:0) + CO2 + H2O + 2 Nicotinamide adenine dinucleotide phosphate in the cytosol. Fatty acid biosynthesis (n-C20:0), encoded by GL50581_288-t26_1-p1. MetaNetX MNXR99421.
- Eicosanoyl-ACP (n-C20:0) + 3 H+ + Malonyl-[acyl-carrier protein] + 2 Nicotinamide adenine dinucleotide phosphate - reduced -> Acyl carrier protein + Docosanoyl-ACP (n-C22:0) + CO2 + H2O + 2 Nicotinamide adenine dinucleotide phosphate in the cytosol. Fatty acid biosynthesis (n-C22:0), encoded by GL50581_288-t26_1-p1. MetaNetX MNXR99423.
- Docosanoyl-ACP (n-C22:0) + 3 H+ + Malonyl-[acyl-carrier protein] + 2 Nicotinamide adenine dinucleotide phosphate - reduced -> Acyl carrier protein + CO2 + H2O + Tetracosanoyl-ACP (n-C24:0) + 2 Nicotinamide adenine dinucleotide phosphate in the cytosol. Fatty acid biosynthesis (n-C24:0), encoded by GL50581_288-t26_1-p1. MetaNetX MNXR99425.
- Eicosanoyl-ACP (n-C20:0) + 2 H+ + Malonyl-[acyl-carrier protein] + Nicotinamide adenine dinucleotide phosphate - reduced -> Acyl carrier protein + Dosa-11-enoyl-ACP (n-C20:1) + CO2 + H2O + Nicotinamide adenine dinucleotide phosphate in the cytosol. Fatty acid biosynthesis (n-C22:1), encoded by GL50581_288-t26_1-p1. MetaNetX MNXR99424.
- 2 H+ + Malonyl-[acyl-carrier protein] + Nicotinamide adenine dinucleotide phosphate - reduced + Octadecanoyl-ACP (n-C18:0ACP) -> Acyl carrier protein + Cis-eicosa-11-enoyl-[acyl-carrier protein] (n-C20:1) + CO2 + H2O + Nicotinamide adenine dinucleotide phosphate in the cytosol. Fatty acid biosynthesis (n-C20:1), encoded by GL50581_288-t26_1-p1. MetaNetX MNXR99422.
- H+ + Malonyl-[acyl-carrier protein] + Palmitoyl-ACP (n-C16:0ACP) -> Acyl carrier protein + CO2 + H2O + Octadecynoyl ACP n C182ACP in the cytosol. Fatty acid biosynthesis (n-C18:2), encoded by GL50581_288-t26_1-p1. MetaNetX MNXR99420.
- 2 H+ + Malonyl-[acyl-carrier protein] + Myristoyl-ACP (n-C14:0ACP) + Nicotinamide adenine dinucleotide phosphate - reduced -> Acyl carrier protein + CO2 + H2O + Cis-hexadec-9-enoyl-[acyl-carrier protein] (n-C16:1) + Nicotinamide adenine dinucleotide phosphate in the cytosol. Fatty acid biosynthesis (n-C16:1), encoded by GL50581_288-t26_1-p1. MetaNetX MNXR99418.
- 2 H+ + Malonyl-[acyl-carrier protein] + Myristoyl-ACP (n-C14:0ACP) + Nicotinamide adenine dinucleotide phosphate - reduced -> R-3-hydroxypalmitoyl-[acyl-carrier protein] + Acyl carrier protein + CO2 + Nicotinamide adenine dinucleotide phosphate in the cytosol. 3-hydroxy-palmetoyl-ACP synthesis, encoded by GL50581_288-t26_1-p1. MetaNetX MNXR100926.
- ATP + Coenzyme A + Decanoate (n-C10:0) -> AMP + Decanoyl-CoA (n-C10:0CoA) + Diphosphate in the cytosol. Butyrate Coenzyme A Ligase, no gene assigned.